Organism: Bos taurus
Category: Metabolite Pathway / Metabolic
Propagated by homology from SMP0018502

Description:
A triglyceride (TG, triacylglycerol, TAG, or triacylglyceride) is an ester derived from glycerol and three fatty acids. Triglycerides are the main constituents of body fat in humans and other animals, as well as vegetable fat. They are also present in the blood to enable the bidirectional transference of adipose fat and blood glucose from the liver, and are a major component of human skin oils. (Wikipedia) De novo biosynthesis of triglycerides is also known as the phosphatidic acid pathway, and it is mainly associated with the liver and adipose tissue. All membrane-localized enzymes are coloured dark green in the image. First, dihydroxyacetone phosphate (or glycerone phosphate) from glycolysis is used by the cytosolic enzyme glycerol-3-phosphate dehydrogenase [NAD(+)] to synthesize sn-glycerol 3-phosphate. Second, the mitochondrial outer membrane enzyme glycerol-3-phosphate acyltransferase esterifies an acyl-group to the sn-1 position of sn-glycerol 3-phosphate to form 1-acyl-sn-glycerol 3-phosphate (lysophosphatidic acid or LPA). The next three steps are localized to the endoplasmic reticulum membrane. The enzyme 1-acyl-sn-glycerol-3-phosphate acyltransferase converts LPA into phosphatidic acid (1,2-diacyl-sn-glycerol 3-phosphate) by esterifying an acyl-group to the sn-2 position of the glycerol backbone. Next, magnesium-dependent phosphatidate phosphatase catalyzes the conversion of phosphatidic acid into diacylglycerol. Last, the enzyme diacylglycerol O-acyltransferase synthesizes triacylglycerol from diacylglycerol and a fatty acyl-CoA.

Reactions among these elements:
1. Dihydroxyacetone phosphate + NADH => Glycerol 3-phosphate + NAD; enzyme: Glycerol-3-phosphate dehydrogenase [NAD(+)], cytoplasmic (GPD1)
2. Stearoyl-CoA + Glycerol 3-phosphate => Coenzyme A + LysoPA(18:0/0:0); enzyme: Glycerol-3-phosphate acyltransferase (GNPAT), glycerol-3-phosphate acyltransferase
3. LysoPA(18:0/0:0) + Gondoyl-CoA => Coenzyme A + PA(18:0/20:1(11Z)); enzyme: 1-Acyl-sn-glycerol-3-phosphate acyltransferase (AGPAT1)
4. PA(18:0/20:1(11Z)) + Water => DG(18:0/20:1(11Z)/0:0) + Phosphate; enzyme: Phosphatidate phosphatase
5. DG(18:0/20:1(11Z)/0:0) + α-Linolenoyl-CoA => TG(18:0/20:1(11Z)/18:3(9Z,12Z,15Z)) + Coenzyme A; enzyme: Diacylglycerol O-acyltransferase

Proteins:
Glycerol-3-phosphate dehydrogenase [NAD(+)], cytoplasmic (GPD1, Q5EA88)

Metabolites:
Coenzyme A; DG(18:0/20:1(11Z)/0:0); Dihydroxyacetone phosphate; Glycerol 3-phosphate; Gondoyl-CoA; Hydrogen Ion; LysoPA(18:0/0:0); NAD; NADH; PA(18:0/20:1(11Z)); Phosphate; Stearoyl-CoA; TG(18:0/20:1(11Z)/18:3(9Z,12Z,15Z)); Water; α-Linolenoyl-CoA

References:
PMID 16305752, PMID 16276094, PMID 11860120, PMID 19393038, PMID 11827942, PMID 12077321

Pathway: De Novo Triacylglycerol Biosynthesis TG(18:0/20:1(11Z)/18:3(9Z,12Z,15Z)) (SMP0152336)